One subsystem of EMBL GEMs Bacillus massiliogorillae G2, a genome-scale metabolic model of Bacillus massiliogorillae G2: 144 reactions and 89 genes.
The model file names no subsystems; reactions are grouped by the subsystem or pathway that their identifiers have in BiGG, VMH, KEGG or MetaCyc, so a group may be only a fragment of its pathway.

- 1,2-Diacyl-sn-glycerol (dioctadecanoyl, n-C18:0) [periplasm] => 1,2-Diacyl-sn-glycerol (dioctadecanoyl, n-C18:0) [cytosol]. 1,2 diacylglycerol transport via flipping (periplasm to cytoplasm, n-C18:0), no gene assigned.
- 1,2-Diacyl-sn-glycerol (dioctadec-11-enoyl, n-C18:1) [periplasm] => 1,2-Diacyl-sn-glycerol (dioctadec-11-enoyl, n-C18:1) [cytosol]. 1,2 diacylglycerol transport via flipping (periplasm to cytoplasm, n-C18:1), no gene assigned.
- 2-octadec-11-enoyl-sn-glycerol 3-phosphate [periplasm] => 2-octadec-11-enoyl-sn-glycerol 3-phosphate [cytosol]. 2-Acyl-sn-glycero-3-phosphatidate (n-C18:1) transporter via facilitated diffusion (periplasm), no gene assigned.
- 2-Acyl-sn-glycero-3-phosphoethanolamine (n-C12:0) [periplasm] => 2-Acyl-sn-glycero-3-phosphoethanolamine (n-C12:0) [cytosol]. 2-Acyl-sn-glycero-3-phosphoethanolamine (n-C12:0) transporter via facilitated diffusion (periplasm), no gene assigned.
- 2-Acyl-sn-glycero-3-phosphoethanolamine (n-C14:0) [periplasm] => 2-Acyl-sn-glycero-3-phosphoethanolamine (n-C14:0) [cytosol]. 2-Acyl-sn-glycero-3-phosphoethanolamine (n-C14:0) transporter via facilitated diffusion (periplasm), no gene assigned.
- 2-Acyl-sn-glycero-3-phosphoethanolamine (n-C14:1) [periplasm] => 2-Acyl-sn-glycero-3-phosphoethanolamine (n-C14:1) [cytosol]. 2-Acyl-sn-glycero-3-phosphoethanolamine (n-C14:1) transporter via facilitated diffusion (periplasm), no gene assigned.
- 2-Acyl-sn-glycero-3-phosphoethanolamine (n-C16:0) [periplasm] => 2-Acyl-sn-glycero-3-phosphoethanolamine (n-C16:0) [cytosol]. 2-Acyl-sn-glycero-3-phosphoethanolamine (n-C16:0) transporter via facilitated diffusion (periplasm), no gene assigned.
- 2-Acyl-sn-glycero-3-phosphoethanolamine (n-C16:1) [periplasm] => 2-Acyl-sn-glycero-3-phosphoethanolamine (n-C16:1) [cytosol]. 2-Acyl-sn-glycero-3-phosphoethanolamine (n-C16:1) transporter via facilitated diffusion (periplasm), no gene assigned.
- 2-Acyl-sn-glycero-3-phosphoethanolamine (n-C18:0) [periplasm] => 2-Acyl-sn-glycero-3-phosphoethanolamine (n-C18:0) [cytosol]. 2-Acyl-sn-glycero-3-phosphoethanolamine (n-C18:0) transporter via facilitated diffusion (periplasm), no gene assigned.
- 2-Acyl-sn-glycero-3-phosphoglycerol (n-C14:0) [periplasm] => 2-Acyl-sn-glycero-3-phosphoglycerol (n-C14:0) [cytosol]. 2-Acyl-sn-glycero-3-phosphoglycerol (n-C14:0) transporter via facilitated diffusion (periplasm), no gene assigned.
- H+ [periplasm] + 2-Dehydro-D-gluconate [periplasm] => H+ [cytosol] + 2-Dehydro-D-gluconate [cytosol]. 2DHGLCNkt tpp, no gene assigned.
- H+ [periplasm] + 3,4-Dihydroxybenzoate [periplasm] <=> H+ [cytosol] + 3,4-Dihydroxybenzoate [cytosol]. 3,4DHBZ1t LPAREN pp RPAREN, encoded by WP_042351405.1.
- H+ [periplasm] + 3-Methylbutanoic acid [periplasm] => H+ [cytosol] + 3-Methylbutanoic acid [cytosol]. H+/Isovalerate symport (periplasm), encoded by WP_042345175.1.
- Sodium [periplasm] + 3-Methylbutanoic acid [periplasm] => Sodium [cytosol] + 3-Methylbutanoic acid [cytosol]. Na+/Isovalerate symport (periplasm), encoded by WP_042345175.1.
- H+ [periplasm] + 4-Hydroxybenzaldehyde [periplasm] => H+ [cytosol] + 4-Hydroxybenzaldehyde [cytosol]. 4-hydroxybenzoaldehyde transport in via proton symport  (periplasm), no gene assigned.
- H+ [periplasm] + 4-Hydroxyphenylacetate [periplasm] => H+ [cytosol] + 4-Hydroxyphenylacetate [cytosol]. 4 hydroxyphenylacetate transport in via proton symport periplasm, encoded by WP_042347013.1 or WP_042351191.1.
- 5-Dehydro-D-gluconate [periplasm] + H+ [periplasm] <=> 5-Dehydro-D-gluconate [cytosol] + H+ [cytosol]. 5-Dehydro-D-gluconate transport via proton symport, reversible (periplasm), encoded by WP_042348030.1.
- Phosphoenolpyruvate [cytosol] + N-Acetyl-D-glucosamine [periplasm] => N-Acetyl-D-glucosamine 6-phosphate [cytosol] + Pyruvate [cytosol]. N-Acetyl-D-glucosamine transport via PEP:Pyr PTS  (periplasm), encoded by WP_042346574.1 and WP_042350717.1.
- H+ [periplasm] + Pyruvate [periplasm] <=> H+ [cytosol] + Pyruvate [cytosol]. Pyruvate reversible transport via proton symport (periplasm), encoded by WP_042345175.1.
- Acetate [periplasm] + H+ [periplasm] <=> Acetate [cytosol] + H+ [cytosol]. Acetate reversible transport via proton symport (periplasm), encoded by WP_042345175.1.
- Acetate [periplasm] + Sodium [periplasm] <=> Acetate [cytosol] + Sodium [cytosol]. Na+/Acetate symport (periplasm), encoded by WP_042345175.1.
- Adenosine [periplasm] + H+ [periplasm] <=> Adenosine [cytosol] + H+ [cytosol]. Adenosine transport in via proton symport (periplasm), encoded by WP_042347594.1.
- ATP [cytosol] + H2O [cytosol] + L-Alanine [periplasm] => ADP [cytosol] + L-Alanine [cytosol] + H+ [cytosol] + Phosphate [cytosol]. L-alanine transport via ABC system (periplasm), encoded by WP_042346977.1 and WP_042349807.1 and WP_042352637.1 and WP_042352639.1 and WP_052343541.1.
- ATP [cytosol] + H2O [cytosol] + D-Alanyl-D-alanine [periplasm] => ADP [cytosol] + D-Alanyl-D-alanine [cytosol] + H+ [cytosol] + Phosphate [cytosol]. D-alanyl-D-alanine (DalaDala) transport via ABC system (periplasm), encoded by (WP_042348143.1 and WP_042351735.1 and WP_042351737.1 and WP_042351738.1 and WP_042351740.1) or (WP_042348153.1 and WP_042351735.1 and WP_042351737.1 and WP_042351738.1 and WP_042351740.1) or (WP_042349503.1 and WP_042351735.1 and WP_042351737.1 and WP_042351738.1 and WP_042351740.1).
- L-Alanine [periplasm] + H+ [periplasm] => L-Alanine [cytosol] + H+ [cytosol]. L-alanine transport in via proton symport (periplasm), encoded by WP_042351768.1.
- L-Aspartate [periplasm] + 2 H+ [periplasm] => L-Aspartate [cytosol] + 2 H+ [cytosol]. Aspartate transport via proton symport (2 H) (periplasm), encoded by WP_042352816.1.
- L-Aspartate [periplasm] + H+ [periplasm] => L-Aspartate [cytosol] + H+ [cytosol]. L-aspartate transport in via proton symport (periplasm), encoded by WP_042351708.1.
- Beta-Alanine [periplasm] + H+ [periplasm] => Beta-Alanine [cytosol] + H+ [cytosol]. Beta-alanine transport in via proton symport (periplasm), encoded by WP_042351768.1.
- ATP [cytosol] + H2O [cytosol] + Butanesulfonate [periplasm] => ADP [cytosol] + Butanesulfonate [cytosol] + H+ [cytosol] + Phosphate [cytosol]. Butanesulfonate transport via ABC system (periplasm), encoded by WP_042351873.1 and WP_042351874.1 and WP_042352062.1.
- Butyrate (n-C4:0) [periplasm] + H+ [periplasm] <=> Butyrate (n-C4:0) [cytosol] + H+ [cytosol]. Butyrate transport via proton symport, reversible (periplasm), encoded by WP_042345175.1.
- Butyrate (n-C4:0) [periplasm] + Sodium [periplasm] => Butyrate (n-C4:0) [cytosol] + Sodium [cytosol]. Butyrate transport via sodium symport (periplasm), encoded by WP_042345175.1.
- H+ [periplasm] + Benzyl alcohol [periplasm] => H+ [cytosol] + Benzyl alcohol [cytosol]. Benzyl alcohol transport in via proton symport (periplasm), no gene assigned.
- H+ [periplasm] + Benzoate [periplasm] => H+ [cytosol] + Benzoate [cytosol]. Benzoate transport in via proton symport (periplasm), encoded by WP_042347266.1.
- Catechol [periplasm] <=> Catechol [cytosol]. Catechol transport via diffusion   periplasm, no gene assigned.
- Phosphoenolpyruvate [cytosol] + Cellobiose [extracellular space] => Pyruvate [cytosol] + 6pgg c [cytosol]. Cellobiose transport via PEPPyr PTS, encoded by (WP_042349121.1 and WP_042349122.1 and WP_042349709.1) or (WP_042349121.1 and WP_042349122.1 and WP_042349708.1 and WP_042349709.1 and WP_042349937.1).
- ATP [cytosol] + H2O [cytosol] + Cys-Gly [periplasm] => ADP [cytosol] + Cys-Gly [cytosol] + H+ [cytosol] + Phosphate [cytosol]. L-Cysteinylglycine (Cys-Gly) transport via ABC system (periplasm), encoded by (WP_042348143.1 and WP_042351735.1 and WP_042351737.1 and WP_042351738.1 and WP_042351740.1) or (WP_042348153.1 and WP_042351735.1 and WP_042351737.1 and WP_042351738.1 and WP_042351740.1) or (WP_042349503.1 and WP_042351735.1 and WP_042351737.1 and WP_042351738.1 and WP_042351740.1).
- Choline [periplasm] + H+ [periplasm] => Choline [cytosol] + H+ [cytosol]. Choline transport via proton symport (periplasm), encoded by WP_042349631.1.
- CO2 [periplasm] <=> CO2 [cytosol]. CO2 transporter via diffusion (periplasm), spontaneous (no gene).
- L-Carnitine [periplasm] + H+ [periplasm] <=> L-Carnitine [cytosol] + H+ [cytosol]. L-carnitine outward transport (H+ antiport), encoded by WP_042348099.1.
- Gamma-butyrobetaine [cytosol] + L-Carnitine [periplasm] => L-Carnitine [cytosol] + Gamma-butyrobetaine [periplasm]. Carnitine/butyrobetaine antiporter (periplasm), encoded by WP_081707726.1.
- Cytosine [periplasm] + H+ [periplasm] => Cytosine [cytosol] + H+ [cytosol]. Cytosine transport in via proton symport (periplasm), encoded by WP_042348050.1.
- Cytidine [periplasm] + H+ [periplasm] <=> Cytidine [cytosol] + H+ [cytosol]. Cytidine transport in via proton symport (periplasm), encoded by WP_042347594.1.
- Deoxyadenosine [periplasm] + H+ [periplasm] => Deoxyadenosine [cytosol] + H+ [cytosol]. Deoxyadenosine transport in via proton symport (periplasm), encoded by WP_042347594.1.
- D-Alanine [periplasm] + H+ [periplasm] => D-Alanine [cytosol] + H+ [cytosol]. D-alanine transport in via proton symport (periplasm), encoded by WP_042351768.1.
- Deoxycytidine [periplasm] + H+ [periplasm] => Deoxycytidine [cytosol] + H+ [cytosol]. Deoxycytidine transport in via proton symport (periplasm), encoded by WP_042347594.1.
- H+ [periplasm] + D-Serine [periplasm] => H+ [cytosol] + D-Serine [cytosol]. D-serine transport in via proton symport (periplasm), encoded by WP_042351768.1.
- Deoxyuridine [periplasm] + H+ [periplasm] => Deoxyuridine [cytosol] + H+ [cytosol]. Deoxyuridine transport in via proton symport (periplasm), encoded by WP_042347594.1.
- ATP [cytosol] + H2O [cytosol] + Ethanesulfonate [periplasm] => ADP [cytosol] + Ethanesulfonate [cytosol] + H+ [cytosol] + Phosphate [cytosol]. Ethanesulfonate transport via ABC system (periplasm), encoded by WP_042351873.1 and WP_042351874.1 and WP_042352062.1.
- Ethanol [periplasm] <=> Ethanol [cytosol]. Ethanol reversible transport via diffusion (periplasm), spontaneous (no gene).
- Fumarate [periplasm] + 2 H+ [periplasm] => Fumarate [cytosol] + 2 H+ [cytosol]. Fumarate transport via proton symport (2 H) (periplasm), encoded by WP_042352816.1.
- D-Gluconate [periplasm] + H+ [periplasm] <=> D-Gluconate [cytosol] + H+ [cytosol]. D-gluconate transport via proton symport, reversible (periplasm), encoded by WP_042348030.1 or WP_042349891.1.
- L-Glutamate [periplasm] + H+ [periplasm] <=> L-Glutamate [cytosol] + H+ [cytosol]. L-glutamate transport via proton symport, reversible (periplasm), encoded by WP_042351708.1.
- Glycolate [periplasm] + H+ [periplasm] <=> Glycolate [cytosol] + H+ [cytosol]. Glycolate transport via proton symport, reversible (periplasm), no gene assigned.
- Glycolate [periplasm] + Sodium [periplasm] => Glycolate [cytosol] + Sodium [cytosol]. Glycolate transport via sodium symport (periplasm), encoded by WP_042345175.1.
- Glycerol [cytosol] <=> Glycerol [periplasm]. Glycerol transport via channel (periplasm), spontaneous (no gene).
- Glycine [periplasm] + H+ [periplasm] => Glycine [cytosol] + H+ [cytosol]. Glycine transport in via proton symport (periplasm), encoded by WP_042351768.1.
- H2O [periplasm] <=> H2O [cytosol]. H2O transport via diffusion (periplasm), spontaneous (no gene).
- H2 [periplasm] <=> H2 [cytosol]. Hydrogen transport diffusion (periplasm), spontaneous (no gene).
- H+ [periplasm] + Hexanoate (n-C6:0) [periplasm] <=> H+ [cytosol] + Hexanoate (n-C6:0) [cytosol]. Hexanoate transport via proton symport, reversible (periplasm), no gene assigned.
- ATP [cytosol] + H2O [cytosol] + L-Histidine [periplasm] => ADP [cytosol] + H+ [cytosol] + L-Histidine [cytosol] + Phosphate [cytosol]. L-histidine transport via ABC system (periplasm) (EC 3.6.3.21), encoded by WP_042351855.1 and WP_042352886.1.
- H+ [periplasm] + L-Histidine [periplasm] <=> H+ [cytosol] + L-Histidine [cytosol]. L-histidine reversible transport via proton symport (periplasm), encoded by WP_042347279.1.
- H+ [periplasm] + L-Idonate [periplasm] <=> H+ [cytosol] + L-Idonate [cytosol]. L-idonate transport via proton symport, reversible (periplasm) (EC 3.6.3), encoded by WP_042348030.1.
- ATP [cytosol] + H2O [cytosol] + L-Isoleucine [periplasm] => ADP [cytosol] + H+ [cytosol] + L-Isoleucine [cytosol] + Phosphate [cytosol]. L-isoleucine transport via ABC system (periplasm), encoded by (WP_042346965.1 and WP_042349806.1 and WP_042352635.1 and WP_042352637.1 and WP_042352639.1) or (WP_042346977.1 and WP_042349807.1 and WP_042352637.1 and WP_042352639.1 and WP_052343541.1) or (WP_042348062.1 and WP_042348065.1 and WP_042348068.1 and WP_042348070.1 and WP_042349806.1) or (WP_042349806.1 and WP_042352635.1 and WP_042352637.1 and WP_042352639.1 and WP_042352641.1).
- ATP [cytosol] + H2O [cytosol] + Isethionic acid [periplasm] => ADP [cytosol] + H+ [cytosol] + Isethionic acid [cytosol] + Phosphate [cytosol]. Isethionate transport via ABC system (periplasm), encoded by WP_042351873.1 and WP_042351874.1 and WP_042352062.1.
- ATP [cytosol] + H2O [cytosol] + L-Cysteate [periplasm] => ADP [cytosol] + H+ [cytosol] + Phosphate [cytosol] + L-Cysteate [cytosol]. L-cysteate transport via ABC system (periplasm), encoded by WP_042351873.1 and WP_042351874.1 and WP_042352062.1.
- ATP [cytosol] + H2O [cytosol] + L-Leucine [periplasm] => ADP [cytosol] + H+ [cytosol] + L-Leucine [cytosol] + Phosphate [cytosol]. L-leucine transport via ABC system (periplasm), encoded by (WP_042346965.1 and WP_042346977.1 and WP_042349807.1 and WP_042352637.1 and WP_042352639.1) or (WP_042346965.1 and WP_042349806.1 and WP_042352635.1 and WP_042352637.1 and WP_042352639.1) or (WP_042346977.1 and WP_042349807.1 and WP_042352637.1 and WP_042352639.1 and WP_052343541.1) or (WP_042348062.1 and WP_042348065.1 and WP_042348068.1 and WP_042348070.1 and WP_042349806.1) or (WP_042349806.1 and WP_042352635.1 and WP_042352637.1 and WP_042352639.1 and WP_042352641.1).
- 2 H+ [periplasm] + D-Malate [periplasm] => 2 H+ [cytosol] + D-Malate [cytosol]. D-Malate transport via proton symport (2 H) (periplasm), encoded by WP_042352816.1.
- 2 H+ [periplasm] + L-Malate [periplasm] => 2 H+ [cytosol] + L-Malate [cytosol]. Malate transport via proton symport (2 H) (periplasm), encoded by WP_042352816.1.
- Methanol [periplasm] <=> Methanol [cytosol]. Methanol reversible transport via diffusion (periplasm), spontaneous (no gene).
- ATP [cytosol] + H2O [cytosol] + Methanesulfonate [periplasm] => ADP [cytosol] + H+ [cytosol] + Methanesulfonate [cytosol] + Phosphate [cytosol]. Methanesulfonate transport via ABC system (periplasm), encoded by WP_042351873.1 and WP_042351874.1 and WP_042352062.1.
- Nickel [cytosol] + H+ [periplasm] + Potassium [periplasm] => H+ [cytosol] + Potassium [cytosol] + Nickel [periplasm]. Nickel transport out via antiport (periplasm), no gene assigned.
- 2 H+ [periplasm] + Orotate [periplasm] => 2 H+ [cytosol] + Orotate [cytosol]. Orotate transport via proton symport (2 H) (periplasm), encoded by WP_042352816.1.
- ATP [cytosol] + H2O [cytosol] + 1,2-didodecanoyl-sn-glycerol 3-phosphate [cytosol] => ADP [cytosol] + H+ [cytosol] + Phosphate [cytosol] + 1,2-didodecanoyl-sn-glycerol 3-phosphate [periplasm]. Phosphatidate transport via ABC system (n-C12:0, periplasm), encoded by WP_042347197.1 or WP_042351742.1.
- ATP [cytosol] + H2O [cytosol] + 1,2-ditetradecanoyl-sn-glycerol 3-phosphate [cytosol] => ADP [cytosol] + H+ [cytosol] + Phosphate [cytosol] + 1,2-ditetradecanoyl-sn-glycerol 3-phosphate [periplasm]. Phosphatidate transport via ABC system (n-C14:0, periplasm), encoded by WP_042347197.1 or WP_042351742.1.
- ATP [cytosol] + H2O [cytosol] + 1,2-dihexadecanoyl-sn-glycerol 3-phosphate [cytosol] => ADP [cytosol] + H+ [cytosol] + Phosphate [cytosol] + 1,2-dihexadecanoyl-sn-glycerol 3-phosphate [periplasm]. Phosphatidate transport via ABC system (n-C16:0, periplasm), encoded by WP_042347197.1 or WP_042351742.1.
- ATP [cytosol] + H2O [cytosol] + 1,2-dihexadec-9-enoyl-sn-glycerol 3-phosphate [cytosol] => ADP [cytosol] + H+ [cytosol] + Phosphate [cytosol] + 1,2-dihexadec-9-enoyl-sn-glycerol 3-phosphate [periplasm]. Phosphatidate transport via ABC system (n-C16:1, periplasm), encoded by WP_042347197.1 or WP_042351742.1.
- ATP [cytosol] + H2O [cytosol] + 1,2-dioctadecanoyl-sn-glycerol 3-phosphate [cytosol] => ADP [cytosol] + H+ [cytosol] + Phosphate [cytosol] + 1,2-dioctadecanoyl-sn-glycerol 3-phosphate [periplasm]. Phosphatidate transport via ABC system (n-C18:0, periplasm), encoded by WP_042347197.1 or WP_042351742.1.
- ATP [cytosol] + H2O [cytosol] + 1,2-dioctadec-11-enoyl-sn-glycerol 3-phosphate [cytosol] => ADP [cytosol] + H+ [cytosol] + Phosphate [cytosol] + 1,2-dioctadec-11-enoyl-sn-glycerol 3-phosphate [periplasm]. Phosphatidate transport via ABC system (n-C18:1, periplasm), encoded by WP_042347197.1 or WP_042351742.1.
- Sodium [periplasm] + Phenylacetic acid [periplasm] <=> Sodium [cytosol] + Phenylacetic acid [cytosol]. Phenylacetic acid transport via sodium symport MSF, encoded by WP_042345175.1.
- ATP [cytosol] + H2O [cytosol] + Phosphatidylethanolamine (didodecanoyl, n-C12:0) [cytosol] => ADP [cytosol] + H+ [cytosol] + Phosphate [cytosol] + Phosphatidylethanolamine (didodecanoyl, n-C12:0) [periplasm]. Phosphatidylethanolamine transport via ABC system (n-C12:0, periplasm), encoded by WP_042345909.1 or WP_042347197.1 or WP_042351742.1.
- ATP [cytosol] + H2O [cytosol] + Phosphatidylethanolamine (ditetradecanoyl, n-C14:0) [cytosol] => ADP [cytosol] + H+ [cytosol] + Phosphate [cytosol] + Phosphatidylethanolamine (ditetradecanoyl, n-C14:0) [periplasm]. Phosphatidylethanolamine transport via ABC system (n-C14:0, periplasm), encoded by WP_042347197.1 or WP_042351742.1.
- ATP [cytosol] + H2O [cytosol] + Phosphatidylethanolamine (ditetradec-7-enoyl, n-C14:1) [cytosol] => ADP [cytosol] + H+ [cytosol] + Phosphate [cytosol] + Phosphatidylethanolamine (ditetradec-7-enoyl, n-C14:1) [periplasm]. Phosphatidylethanolamine transport via ABC system (n-C14:1, periplasm), encoded by WP_042347197.1 or WP_042351742.1.
- ATP [cytosol] + H2O [cytosol] + Phosphatidylethanolamine (dihexadecanoyl, n-C16:0) [cytosol] => ADP [cytosol] + H+ [cytosol] + Phosphate [cytosol] + Phosphatidylethanolamine (dihexadecanoyl, n-C16:0) [periplasm]. Phosphatidylethanolamine transport via ABC system (n-C16:0, periplasm), encoded by WP_042345909.1 or WP_042347197.1 or WP_042351742.1.
- ATP [cytosol] + H2O [cytosol] + Phosphatidylethanolamine (dihexadec-9enoyl, n-C16:1) [cytosol] => ADP [cytosol] + H+ [cytosol] + Phosphate [cytosol] + Phosphatidylethanolamine (dihexadec-9enoyl, n-C16:1) [periplasm]. Phosphatidylethanolamine transport via ABC system (n-C16:1, periplasm), encoded by WP_042345909.1 or WP_042347197.1 or WP_042351742.1.
- ATP [cytosol] + H2O [cytosol] + Phosphatidylethanolamine (dioctadecanoyl, n-C18:0) [cytosol] => ADP [cytosol] + H+ [cytosol] + Phosphate [cytosol] + Phosphatidylethanolamine (dioctadecanoyl, n-C18:0) [periplasm]. Phosphatidylethanolamine transport via ABC system (n-C18:0, periplasm), encoded by WP_042345909.1 or WP_042347197.1 or WP_042351742.1.
- ATP [cytosol] + H2O [cytosol] + Phosphatidylglycerol (didodecanoyl, n-C12:0) [cytosol] => ADP [cytosol] + H+ [cytosol] + Phosphate [cytosol] + Phosphatidylglycerol (didodecanoyl, n-C12:0) [periplasm]. Phosphatidylglycerol transport via ABC system (n-C12:0, periplasm), encoded by WP_042347197.1 or WP_042351742.1.
- ATP [cytosol] + H2O [cytosol] + Phosphatidylglycerol (ditetradecanoyl, n-C14:0) [cytosol] => ADP [cytosol] + H+ [cytosol] + Phosphate [cytosol] + Phosphatidylglycerol (ditetradecanoyl, n-C14:0) [periplasm]. Phosphatidylglycerol transport via ABC system (n-C14:0, periplasm), encoded by WP_042347197.1 or WP_042351742.1.
- ATP [cytosol] + H2O [cytosol] + Phosphatidylglycerol (dihexadecanoyl, n-C16:0) [cytosol] => ADP [cytosol] + H+ [cytosol] + Phosphate [cytosol] + Phosphatidylglycerol (dihexadecanoyl, n-C16:0) [periplasm]. Phosphatidylglycerol transport via ABC system (n-C16:0, periplasm), encoded by WP_042347197.1 or WP_042351742.1.
- ATP [cytosol] + H2O [cytosol] + Phosphatidylglycerol (dihexadec-9-enoyl, n-C16:1) [cytosol] => ADP [cytosol] + H+ [cytosol] + Phosphate [cytosol] + Phosphatidylglycerol (dihexadec-9-enoyl, n-C16:1) [periplasm]. Phosphatidylglycerol transport via ABC system (n-C16:1, periplasm), encoded by WP_042347197.1 or WP_042351742.1.
- ATP [cytosol] + H2O [cytosol] + Phosphatidylglycerol (dioctadecanoyl, n-C18:0) [cytosol] => ADP [cytosol] + H+ [cytosol] + Phosphate [cytosol] + Phosphatidylglycerol (dioctadecanoyl, n-C18:0) [periplasm]. Phosphatidylglycerol transport via ABC system (n-C18:0, periplasm), encoded by WP_042347197.1 or WP_042351742.1.
- ATP [cytosol] + H2O [cytosol] + Phosphatidylglycerol (dioctadec-11-enoyl, n-C18:1) [cytosol] => ADP [cytosol] + H+ [cytosol] + Phosphate [cytosol] + Phosphatidylglycerol (dioctadec-11-enoyl, n-C18:1) [periplasm]. Phosphatidylglycerol transport via ABC system (n-C18:1, periplasm), encoded by WP_042347197.1 or WP_042351742.1.
- ATP [cytosol] + H2O [cytosol] + Phosphatidylglycerophosphate (ditetradecanoyl, n-C14:0) [cytosol] => ADP [cytosol] + H+ [cytosol] + Phosphate [cytosol] + Phosphatidylglycerophosphate (ditetradecanoyl, n-C14:0) [periplasm]. Phosphatidylglycerophosphate transport via ABC system (n-C14:0, periplasm), encoded by WP_042347197.1 or WP_042351742.1.
- ATP [cytosol] + H2O [cytosol] + Protoheme [cytosol] => ADP [cytosol] + H+ [cytosol] + Phosphate [cytosol] + Protoheme [periplasm]. Protoheme transport via ABC system (periplasm) (EC 3.6.3.41), encoded by WP_042345666.1 and WP_042345669.1 and WP_042345676.1.
- Sodium [periplasm] + (R)-Pantothenate [periplasm] => Sodium [cytosol] + (R)-Pantothenate [cytosol]. Pantothenate sodium symporter (periplasm), encoded by WP_042350469.1.
- H+ [periplasm] + Propionate (n-C3:0) [periplasm] => H+ [cytosol] + Propionate (n-C3:0) [cytosol]. H+/Propionate symporter (periplasm), encoded by WP_042345175.1.
- Sodium [periplasm] + Propionate (n-C3:0) [periplasm] => Sodium [cytosol] + Propionate (n-C3:0) [cytosol]. Na+/Propionate symporter (periplasm), encoded by WP_042345175.1.
- ATP [cytosol] + H2O [cytosol] + L-Prolinylglycine [periplasm] => ADP [cytosol] + H+ [cytosol] + Phosphate [cytosol] + L-Prolinylglycine [cytosol]. L-Prolinylglycine (Pro-Gly) transport via ABC system (periplasm), encoded by (WP_042348143.1 and WP_042351735.1 and WP_042351737.1 and WP_042351738.1 and WP_042351740.1) or (WP_042348153.1 and WP_042351735.1 and WP_042351737.1 and WP_042351738.1 and WP_042351740.1) or (WP_042349503.1 and WP_042351735.1 and WP_042351737.1 and WP_042351738.1 and WP_042351740.1).
- H+ [periplasm] + L-Proline [periplasm] <=> H+ [cytosol] + L-Proline [cytosol]. L-proline reversible transport via proton symport (periplasm), encoded by WP_042348099.1.
- Sodium [periplasm] + L-Proline [periplasm] => Sodium [cytosol] + L-Proline [cytosol]. Na+/Proline-L symporter (periplasm), encoded by WP_042345488.1.
- ATP [cytosol] + H2O [cytosol] + Putrescine [periplasm] => ADP [cytosol] + H+ [cytosol] + Phosphate [cytosol] + Putrescine [cytosol]. Putrescine transport via ABC system (periplasm) (EC 3.6.3.31), encoded by WP_042350249.1 or (WP_042347453.1 and WP_042347456.1 and WP_042350249.1 and WP_081707752.1).
- H+ [periplasm] + Putrescine [periplasm] => H+ [cytosol] + Putrescine [cytosol]. Putrescine transport in via proton symport, encoded by WP_042352126.1.
- P-methyltoluene [periplasm] <=> P-methyltoluene [cytosol]. P XYLtpp, no gene assigned.
- Sodium [periplasm] + Pyruvate [periplasm] => Sodium [cytosol] + Pyruvate [cytosol]. Pyruvate transport via sodium symport, encoded by WP_042345175.1.
- ATP [cytosol] + H2O [cytosol] + D-Ribose [periplasm] => ADP [cytosol] + H+ [cytosol] + Phosphate [cytosol] + D-Ribose [cytosol]. D-ribose transport via ABC system (periplasm) (EC 3.6.3.17), encoded by WP_042348836.1.
- Sodium [periplasm] + L-Serine [periplasm] => Sodium [cytosol] + L-Serine [cytosol]. L-serine via sodium symport (periplasm), encoded by WP_042347027.1.
- H+ [periplasm] + Shikimate [periplasm] => H+ [cytosol] + Shikimate [cytosol]. Shikimate transport in via proton symport (periplasm), encoded by WP_042349144.1.
- ATP [cytosol] + H2O [cytosol] + Sulfite [periplasm] => ADP [cytosol] + H+ [cytosol] + Phosphate [cytosol] + Sulfite [cytosol]. Sulfite transport via ABC system (periplasm), encoded by WP_042346586.1 and WP_042346587.1 and WP_042346588.1 and WP_042346589.1.
- ATP [cytosol] + H2O [cytosol] + Spermidine [periplasm] => ADP [cytosol] + H+ [cytosol] + Phosphate [cytosol] + Spermidine [cytosol]. Spermidine transport via ABC system (periplasm) (EC 3.6.3.31), encoded by WP_042347453.1 and WP_042347456.1 and WP_042350249.1 and WP_081707752.1.
- ATP [cytosol] + H2O [cytosol] + Sulfoacetate [periplasm] => ADP [cytosol] + H+ [cytosol] + Phosphate [cytosol] + Sulfoacetate [cytosol]. Sulfoacetate transport via ABC system (periplasm), encoded by WP_042351873.1 and WP_042351874.1 and WP_042352062.1.
- ATP [cytosol] + H2O [cytosol] + Taurine [periplasm] => ADP [cytosol] + H+ [cytosol] + Phosphate [cytosol] + Taurine [cytosol]. Taurine transport via ABC system (periplasm) (EC 3.6.3.36), encoded by WP_042351873.1 and WP_042351874.1 and WP_042352062.1.
- H+ [periplasm] + Thymidine [periplasm] <=> H+ [cytosol] + Thymidine [cytosol]. Thymidine transport in via proton symport (periplasm), encoded by WP_042347594.1.
- ATP [cytosol] + H2O [cytosol] + L-Threonine [periplasm] => ADP [cytosol] + H+ [cytosol] + Phosphate [cytosol] + L-Threonine [cytosol]. L-threonine transport via ABC system (periplasm), encoded by (WP_042346965.1 and WP_042349806.1 and WP_042352635.1 and WP_042352637.1 and WP_042352639.1) or (WP_042346977.1 and WP_042349807.1 and WP_042352637.1 and WP_042352639.1 and WP_052343541.1).
- Sodium [periplasm] + L-Threonine [periplasm] => Sodium [cytosol] + L-Threonine [cytosol]. L-threonine  via sodium symport (periplasm), encoded by WP_042347027.1.
- H+ [periplasm] + L-Tyrosine [periplasm] <=> H+ [cytosol] + L-Tyrosine [cytosol]. L-tyrosine reversible transport via proton symport (periplasm), encoded by WP_042346749.1 or WP_042347279.1.
- H+ [periplasm] + 4-Hydroxybenzoate [periplasm] <=> 4-Hydroxybenzoate [cytosol] + H+ [cytosol]. UHBZ1t LPAREN pp RPAREN, encoded by WP_042351405.1.
- H+ [periplasm] + Uridine [periplasm] <=> H+ [cytosol] + Uridine [cytosol]. Uridine transport in via proton symport (periplasm), encoded by WP_042347594.1.
- ATP [cytosol] + H2O [cytosol] + L-Valine [periplasm] => ADP [cytosol] + H+ [cytosol] + Phosphate [cytosol] + L-Valine [cytosol]. L-valine transport via ABC system (periplasm), encoded by (WP_042346965.1 and WP_042349806.1 and WP_042352635.1 and WP_042352637.1 and WP_042352639.1) or (WP_042346977.1 and WP_042349807.1 and WP_042352637.1 and WP_042352639.1 and WP_052343541.1) or (WP_042348062.1 and WP_042348065.1 and WP_042348068.1 and WP_042348070.1 and WP_042349806.1) or (WP_042349806.1 and WP_042352635.1 and WP_042352637.1 and WP_042352639.1 and WP_042352641.1).
- H+ [periplasm] + Vanillate [periplasm] <=> H+ [cytosol] + Vanillate [cytosol]. Vanillateproton symport transport, no gene assigned.
- L-Arabinose [periplasm] + H+ [periplasm] <=> L-Arabinose [cytosol] + H+ [cytosol]. L-arabinose transport via proton symport (periplasm), no gene assigned.
- L-Arabinose [cytosol] + H+ [periplasm] => H+ [cytosol] + L-Arabinose [periplasm]. L-arabinose transport via proton antiport (periplasm), encoded by WP_042349340.1 or WP_042350812.1.
- ATP [cytosol] + H2O [cytosol] + L-Arginine [periplasm] => ADP [cytosol] + L-Arginine [cytosol] + H+ [cytosol] + Phosphate [cytosol]. L-arginine transport via ABC system (periplasm) (EC 3.6.3.21), encoded by WP_042351855.1 and WP_042352886.1.
- Agmatine [cytosol] + L-Arginine [periplasm] <=> L-Arginine [cytosol] + Agmatine [periplasm]. Arginine/agmatine antiport (periplasm), encoded by WP_042353111.1.
- Ornithine [cytosol] + L-Arginine [periplasm] <=> L-Arginine [cytosol] + Ornithine [periplasm]. Arginine/ornithine antiporter (periplasm), encoded by WP_042352347.1.
- L-Arginine [cytosol] + H+ [periplasm] => H+ [cytosol] + L-Arginine [periplasm]. L-arginine transport out via proton antiport (cytoplasm to periplasm), no gene assigned.
- D-Carnitine [periplasm] + H+ [periplasm] <=> D-Carnitine [cytosol] + H+ [cytosol]. D-carnitine outward transport (H+ antiport), encoded by WP_042348099.1.
- D-Carnitine [cytosol] + L-Carnitine [periplasm] => L-Carnitine [cytosol] + D-Carnitine [periplasm]. L-carnitine/D-carnitine antiporter (periplasm), encoded by WP_081707726.1.
- ATP [cytosol] + H2O [cytosol] + Chromate [periplasm] => ADP [cytosol] + H+ [cytosol] + Phosphate [cytosol] + Chromate [cytosol]. Chromate transport via ABC system (periplasm), encoded by WP_042346586.1 and WP_042346587.1 and WP_042346588.1 and WP_042346589.1.
- H+ [periplasm] + Chromate [cytosol] => H+ [cytosol] + Chromate [periplasm]. Chromate transport out via proton antiport (cytoplasm to periplasm), encoded by WP_042349961.1 and WP_052343746.1.
- ATP [cytosol] + L-Cysteine [cytosol] + H2O [cytosol] => ADP [cytosol] + H+ [cytosol] + Phosphate [cytosol] + L-Cysteine [periplasm]. L-cysteine export via ABC system (cytoplasm to periplasm) (EC 3.6.3.21), encoded by (WP_042347735.1 and WP_042347747.1) or (WP_042347744.1 and WP_042347747.1).
- ATP [cytosol] + H2O [cytosol] + L-Cysteine [periplasm] => ADP [cytosol] + L-Cysteine [cytosol] + H+ [cytosol] + Phosphate [cytosol]. L-cysteine uptake via ABC system (periplasm) (EC 3.6.3.21), encoded by WP_042345199.1 and WP_042347082.1 and WP_042351857.1.
- L-Cysteine [cytosol] => L-Cysteine [periplasm]. L-cysteine export via facilitated transport, encoded by WP_042347114.1 or WP_042349786.1.
- H+ [periplasm] + D Arabinose [periplasm] => H+ [cytosol] + D Arabinose [cytosol]. D-arabinose transport via proton symport (periplasm), no gene assigned.
- H+ [periplasm] + D Arabinose [cytosol] => H+ [cytosol] + D Arabinose [periplasm]. D-arabinose transport via proton antiport (periplasm), encoded by WP_042349340.1 or WP_042350812.1 or WP_042352858.1.
- ATP [cytosol] + Reduced glutathione [cytosol] + H2O [cytosol] => ADP [cytosol] + H+ [cytosol] + Phosphate [cytosol] + Reduced glutathione [periplasm]. Glutathione export via ABC system (cytoplasm to periplasm), encoded by (WP_042347735.1 and WP_042347747.1) or (WP_042347744.1 and WP_042347747.1).
- ATP [cytosol] + H2O [cytosol] + Reduced glutathione [periplasm] => ADP [cytosol] + Reduced glutathione [cytosol] + H+ [cytosol] + Phosphate [cytosol]. Reduced glutathione via ABC system (periplasm), encoded by WP_042348143.1 and WP_042348158.1 and WP_042348160.1 and WP_042351735.1.
- Lactose [cytosol] + H+ [periplasm] => H+ [cytosol] + Lactose [periplasm]. Lactose transport via proton aniport (periplasm), encoded by WP_042349340.1 or WP_042350812.1.
- H+ [periplasm] + Lactose [periplasm] <=> H+ [cytosol] + Lactose [cytosol]. Lactose transport via proton symport (periplasm), encoded by WP_042352852.1.
- ATP [cytosol] + H2O [cytosol] + L-Lysine [periplasm] => ADP [cytosol] + H+ [cytosol] + L-Lysine [cytosol] + Phosphate [cytosol]. L-lysine transport via ABC system (periplasm) (EC 3.6.3.21), encoded by WP_042351855.1 and WP_042352886.1.
- L-Lysine [cytosol] + H+ [periplasm] => H+ [cytosol] + L-Lysine [periplasm]. L-lysine transport out via proton antiport (cytoplasm to periplasm), encoded by WP_042347155.1.
- H+ [periplasm] + L-Lysine [periplasm] => H+ [cytosol] + L-Lysine [cytosol]. L-lysine transport in via proton symport (periplasm), encoded by WP_042347078.1.
- H+ [periplasm] + Melibiose [periplasm] => H+ [cytosol] + Melibiose [cytosol]. Melibiose transport in via symport (periplasm), no gene assigned.
- Melibiose [cytosol] + H+ [periplasm] => H+ [cytosol] + Melibiose [periplasm]. Melibiose transport in via antiport (periplasm), encoded by WP_042349340.1 or WP_042350812.1.
- 2 H+ [periplasm] + Succinate [periplasm] => 2 H+ [cytosol] + Succinate [cytosol]. Succinate transport via proton symport (2 H) (periplasm), encoded by WP_042352816.1.
- Succinate [cytosol] + L-tartrate [periplasm] <=> L-tartrate [cytosol] + Succinate [periplasm]. Tartrate/succinate antiporter (periplasm), no gene assigned.

Subsystem: Transport, Inner Membrane